One subsystem of Lactobacillus rhamnosus strain Lr138 (Tjmoutinho/Lactobacillus), a genome-scale metabolic model of Lacticaseibacillus rhamnosus: 3 reactions and 4 genes.
The model file names no subsystems; reactions are grouped by the subsystem or pathway that their identifiers have in BiGG, VMH, KEGG or MetaCyc, so a group may be only a fragment of its pathway.

reaction | equation | compartment | EC | gene rule | PMID
galactarate hydro-lyase (5-dehydro-4-deoxy-D-glucarate-forming) | D-Mucic acid → H2O + 5-Dehydro-4-deoxy-D-glucarate | cytosol | 4.2.1.42 | 47715_.SBML_DOT__peg_._745 | -
L-ascorbate 6-phosphate lactonase | H2O + L-Ascorbate 6-phosphate → 3-keto-L-gulonate-6-phosphate | cytosol | 3.1.1.- | 47715_.SBML_DOT__peg_._2171 or 47715_.SBML_DOT__peg_._669 | -
rxn07493 | Phosphate + H+ + GDP-L-galactose ⇌ GDP + L-Galactose 1-phosphate | cytosol | 2.7.7.-, 2.7.7.69 | 47715_.SBML_DOT__peg_._1832 | -

Genes: 47715_.SBML_DOT__peg_._745, 47715_.SBML_DOT__peg_._2171, 47715_.SBML_DOT__peg_._669, 47715_.SBML_DOT__peg_._1832

Subsystem: Ascorbate and aldarate metabolism